# Metabolic pathways - Psychroflexus sp. ALD_RP9 (part 4 of 5)
KEGG pathway psyd01100
Organism: Psychroflexus sp. ALD_RP9 (Prokaryotes > Bacteria > Bacteroidota > Psychroflexus)
The steps and any description are KEGG's general ones. This genome's genes are matched to them by orthology.
Only part of this genome's gene assignments is listed here.

Further reactions
3-Methyl-1-hydroxybutyl-ThPP + Enzyme N6-(lipoyl)lysine <=> [Dihydrolipoyllysine-residue (2-methylpropanoyl)transferase] S-(3-methylbutanoyl)dihydrolipoyllysine + Thiamin diphosphate (R07602, EC 1.2.4.4). Catalysed by 2-oxoisovalerate dehydrogenase E1 component: IMZ30_00600, IMZ30_02795.
3-Methylcrotonyl-CoA <=> 3-Methylglutaconyl-CoA. ATP + 3-Methylcrotonyl-CoA + HCO3- <=> ADP + Orthophosphate + 3-Methylglutaconyl-CoA (R04138, EC 6.4.1.4). Catalysed by 3-methylcrotonyl-CoA carboxylase beta subunit: IMZ30_01170.
(S)-3-Hydroxy-3-methylglutaryl-CoA <=> Acetoacetate. (S)-3-Hydroxy-3-methylglutaryl-CoA <=> Acetyl-CoA + Acetoacetate (R01360, EC 4.1.3.4). Catalysed by hydroxymethylglutaryl-CoA lyase: IMZ30_08520.
D-Glyceraldehyde 3-phosphate + Pyruvate <=> 1-Deoxy-D-xylulose 5-phosphate. Pyruvate + D-Glyceraldehyde 3-phosphate <=> 1-Deoxy-D-xylulose 5-phosphate + CO2 (R05636, EC 2.2.1.7). Catalysed by 1-deoxy-D-xylulose-5-phosphate synthase: IMZ30_04340.
Oxaloacetate <=> L-Aspartate. L-Aspartate + 2-Oxoglutarate <=> Oxaloacetate + L-Glutamate (R00355, EC 2.6.1.1). Catalysed by aspartate aminotransferase: IMZ30_02635, IMZ30_10685.
Coenzyme M 7-mercaptoheptanoylthreonine-phosphate heterodisulfide <=> Coenzyme B + Coenzyme M. Coenzyme M 7-mercaptoheptanoylthreonine-phosphate heterodisulfide + Dihydromethanophenazine <=> Coenzyme B + Coenzyme M + Methanophenazine (R04540, EC 1.8.98.1). Catalysed by heterodisulfide reductase subunit D: IMZ30_00885.
N-Acetyl-L-glutamate 5-semialdehyde <=> N-Acetylornithine. N-Acetylornithine + 2-Oxoglutarate <=> N-Acetyl-L-glutamate 5-semialdehyde + L-Glutamate (R02283, EC 2.6.1.11). Catalysed by acetylornithine/N-succinyldiaminopimelate aminotransferase: IMZ30_00150.
Indoleglycerol phosphate <=> Indole. Indoleglycerol phosphate <=> Indole + D-Glyceraldehyde 3-phosphate (R02340, EC 4.2.1.20). Catalysed by tryptophan synthase alpha chain: IMZ30_00070; tryptophan synthase beta chain: trpB.
Acetate <=> Acetyl-CoA. ATP + Acetate + CoA <=> AMP + Diphosphate + Acetyl-CoA (R00235, EC 6.2.1.1). Catalysed by acetyl-CoA synthetase: acs (IMZ30_11420).
2-Oxo-3-hydroxy-4-phosphobutanoate <=> O-Phospho-4-hydroxy-L-threonine. O-Phospho-4-hydroxy-L-threonine + 2-Oxoglutarate <=> 2-Oxo-3-hydroxy-4-phosphobutanoate + L-Glutamate (R05085, EC 2.6.1.52). Catalysed by phosphoserine aminotransferase: serC.
3-Amino-2-oxopropyl phosphate <=> Pyridoxine phosphate. 3-Amino-2-oxopropyl phosphate + 1-Deoxy-D-xylulose 5-phosphate <=> Pyridoxine phosphate + Orthophosphate + 2 H2O (R05838, EC 2.6.99.2). Catalysed by pyridoxine 5-phosphate synthase: IMZ30_07120.
Pyridoxine phosphate <=> Pyridoxal phosphate. Pyridoxine phosphate + Oxygen <=> Hydrogen peroxide + Pyridoxal phosphate (R00278, EC 1.4.3.5). Catalysed by pyridoxamine 5'-phosphate oxidase: IMZ30_02680, pdxH (IMZ30_09935).
IMP <=> Inosine. IMP + H2O <=> Inosine + Orthophosphate (R01126, EC 3.1.3.5). Catalysed by 5'-nucleotidase: IMZ30_10785; 5'/3'-nucleotidase: surE.
AMP <=> Adenosine. AMP + H2O <=> Adenosine + Orthophosphate (R00183, EC 3.1.3.5). Catalysed by 5'-nucleotidase: IMZ30_10785; 5'/3'-nucleotidase: surE.
Inosine <=> Hypoxanthine. Inosine + Orthophosphate <=> Hypoxanthine + alpha-D-Ribose 1-phosphate (R01863, EC 2.4.2.1). Catalysed by purine-nucleoside phosphorylase: IMZ30_06790; purine-nucleoside phosphorylase: deoD.
Thiamin monophosphate <=> Thiamine. Thiamin monophosphate + H2O <=> Thiamine + Orthophosphate (R02135, EC 3.1.3.100). Catalysed by ribosome biogenesis GTPase / thiamine phosphate phosphatase: rsgA (IMZ30_11940).
2-trans,6-trans-Farnesal <=> Farnesoic acid. 2-trans,6-trans-Farnesal + NAD+ + H2O <=> Farnesoic acid + NADH + H+ (R08146, EC 1.2.1.3). Catalysed by aldehyde dehydrogenase (NAD+): IMZ30_00725.
ADP-glucose <=> Amylose. ADP-glucose + Amylose <=> ADP + Amylose (R02421, EC 2.4.1.21). Catalysed by starch synthase: IMZ30_04005.
7,8-Dihydroneopterin 3'-triphosphate <=> 6-Pyruvoyltetrahydropterin. 7,8-Dihydroneopterin 3'-triphosphate <=> 6-Pyruvoyltetrahydropterin + Triphosphate (R04286, EC 4.2.3.12). Catalysed by 6-pyruvoyltetrahydropterin/6-carboxytetrahydropterin synthase: IMZ30_02115, IMZ30_05380.
L-Serine <=> O-Acetyl-L-serine. L-Serine + Acetyl-CoA <=> O-Acetyl-L-serine + CoA (R00586, EC 2.3.1.30). Catalysed by serine O-acetyltransferase: IMZ30_01955.
Ammonia <=> L-Glutamine. ATP + L-Glutamate + Ammonia <=> ADP + Orthophosphate + L-Glutamine (R00253, EC 6.3.1.2). Catalysed by glutamine synthetase: IMZ30_01085.
(2R)-3-Sulfolactate <=> 3-Sulfopyruvate. (2R)-3-Sulfolactate + NAD+ <=> 3-Sulfopyruvate + NADH + H+ (R07136, EC 1.1.1.37). Catalysed by malate dehydrogenase: IMZ30_08440.
L-Serine <=> Pyruvate. L-Serine <=> Pyruvate + Ammonia (R00220, EC 4.3.1.17). Catalysed by L-serine dehydratase: IMZ30_09900.
3-Aminopropanal <=> beta-Alanine. 3-Aminopropanal + NAD+ + H2O <=> beta-Alanine + NADH + H+ (R00904, EC 1.2.1.3). Catalysed by aldehyde dehydrogenase (NAD+): IMZ30_00725.
8-Amino-7-(carboxyamino)nonanoate <=> Dethiobiotin. 8-Amino-7-(carboxyamino)nonanoate + ATP <=> Dethiobiotin + ADP + Orthophosphate (R12934, EC 6.3.3.3). Catalysed by dethiobiotin synthetase: bioD.
UDP-2-acetamido-2-deoxy-alpha-D-ribo-hex-3-uluronate <=> UDP-2-acetamido-3-amino-2,3-dideoxy-alpha-D-glucuronate. UDP-2-acetamido-2-deoxy-alpha-D-ribo-hex-3-uluronate + L-Glutamate <=> UDP-2-acetamido-3-amino-2,3-dideoxy-alpha-D-glucuronate + 2-Oxoglutarate (R10141, EC 2.6.1.98). Catalysed by UDP-2-acetamido-2-deoxy-ribo-hexuluronate aminotransferase: IMZ30_08800.
N4-Acetylaminobutanal <=> 4-Acetamidobutanoate. N4-Acetylaminobutanal + NAD+ + H2O <=> 4-Acetamidobutanoate + NADH + H+ (R05050, EC 1.2.1.3). Catalysed by aldehyde dehydrogenase (NAD+): IMZ30_00725.
(S)-Malate <=> Pyruvate + CO2. (S)-Malate + NADP+ <=> Pyruvate + CO2 + NADPH + H+ (R00216, EC 1.1.1.40). Catalysed by malate dehydrogenase (oxaloacetate-decarboxylating)(NADP+): IMZ30_06705.
UDP-alpha-D-galactose <=> UDP-glucose. UDP-glucose <=> UDP-alpha-D-galactose (R00291, EC 5.1.3.2). Catalysed by UDP-glucose 4-epimerase: galE (IMZ30_00500).
1-Acyl-sn-glycerol 3-phosphate <=> Phosphatidate. Phosphatidate + CoA <=> 1-Acyl-sn-glycerol 3-phosphate + Acyl-CoA (R02241, EC 2.3.1.51). Catalysed by 1-acyl-sn-glycerol-3-phosphate acyltransferase: IMZ30_05240, IMZ30_05850.
2,5-Dioxopentanoate <=> 2-Oxoglutarate. 2,5-Dioxopentanoate + NADP+ + H2O <=> 2-Oxoglutarate + NADPH + H+ (R00264, EC 1.2.1.3). Catalysed by aldehyde dehydrogenase (NAD+): IMZ30_00725.
Canthaxanthin <=> Phoenicoxanthin. Canthaxanthin + 2 Reduced ferredoxin + H+ + Oxygen <=> Phoenicoxanthin + 2 Oxidized ferredoxin + H2O (R07568, EC 1.14.15.24). Catalysed by beta-carotene 3-hydroxylase: IMZ30_02345.
Phoenicoxanthin <=> Astaxanthin. Phoenicoxanthin + 2 Reduced ferredoxin + H+ + Oxygen <=> Astaxanthin + 2 Oxidized ferredoxin + H2O (R07572, EC 1.14.15.24). Catalysed by beta-carotene 3-hydroxylase: IMZ30_02345.
1,6-Anhydro-N-acetyl-beta-muramate <=> N-Acetylmuramic acid 6-phosphate. ATP + 1,6-Anhydro-N-acetyl-beta-muramate + H2O <=> ADP + N-Acetylmuramic acid 6-phosphate (R12755, EC 2.7.1.170). Catalysed by anhydro-N-acetylmuramic acid kinase: IMZ30_03700.
dTDP-4-oxo-6-deoxy-D-glucose <=> dTDP-4-amino-4,6-dideoxy-D-galactose. dTDP-4-amino-4,6-dideoxy-D-galactose + 2-Oxoglutarate <=> dTDP-4-oxo-6-deoxy-D-glucose + L-Glutamate (R04438, EC 2.6.1.59). Catalysed by dTDP-4-amino-4,6-dideoxygalactose transaminase: rffA (IMZ30_04765).
Chorismate <=> Prephenate (R01715, EC 5.4.99.5). Catalysed by chorismate mutase: IMZ30_11945.
Phenylpyruvate <=> L-Phenylalanine. L-Phenylalanine + 2-Oxoglutarate <=> Phenylpyruvate + L-Glutamate (R00694, EC 2.6.1.1, 2.6.1.9). Catalysed by aspartate aminotransferase: IMZ30_02635, IMZ30_10685; histidinol-phosphate aminotransferase: hisC.
Succinate semialdehyde <=> Succinate. Succinate semialdehyde + NAD+ + H2O <=> Succinate + NADH + H+ (R00713, EC 1.2.1.16). Catalysed by succinate-semialdehyde dehydrogenase / glutarate-semialdehyde dehydrogenase: IMZ30_11615.
Succinate semialdehyde <=> Succinate. Succinate semialdehyde + NADP+ + H2O <=> Succinate + NADPH + H+ (R00714, EC 1.2.1.16, 1.2.1.79). Catalysed by succinate-semialdehyde dehydrogenase / glutarate-semialdehyde dehydrogenase: IMZ30_11615.
L-Ornithine <=> D-Ornithine (R00672, EC 5.1.1.10). Catalysed by amino-acid racemase: IMZ30_08675.
L-Glutamate 5-semialdehyde <=> L-Glutamate. L-Glutamate 5-semialdehyde + NADP+ + H2O <=> L-Glutamate + NADPH + H+ (R13148, EC 1.2.1.88). Catalysed by 1-pyrroline-5-carboxylate dehydrogenase: pruA (IMZ30_02620).
UDP-N-acetyl-alpha-D-glucosamine <=> UDP-N-acetyl-D-mannosamine (R00420, EC 5.1.3.14). Catalysed by UDP-N-acetylglucosamine 2-epimerase (non-hydrolysing): wecB (IMZ30_05540), wecB (IMZ30_08025).
Hexadecanoic acid <=> Palmitoyl-CoA. ATP + Hexadecanoic acid + CoA <=> AMP + Palmitoyl-CoA + Diphosphate (R01280, EC 6.2.1.3). Catalysed by long-chain-fatty-acid---CoA ligase: IMZ30_10015.
D-Ribose 5-phosphate <=> 5-Phospho-alpha-D-ribose 1-diphosphate. ATP + D-Ribose 5-phosphate <=> AMP + 5-Phospho-alpha-D-ribose 1-diphosphate (R01049, EC 2.7.6.1). Catalysed by ribose-phosphate pyrophosphokinase: IMZ30_07000.
2-Oxoadipate <=> Glutaryl-CoA. 2-Oxoadipate + CoA + NAD+ <=> Glutaryl-CoA + CO2 + NADH + H+ (R01933, EC 1.2.1.-). Catalysed by dihydrolipoyl dehydrogenase: lpdA; 2-oxoglutarate dehydrogenase E2 component (dihydrolipoamide succinyltransferase): IMZ30_02535, IMZ30_02800, odhB.
Malonyl-[acyl-carrier protein] + Hexadecanoyl-[acp] <=> 3-Oxostearoyl-[acp]. Hexadecanoyl-[acp] + Malonyl-[acyl-carrier protein] <=> 3-Oxostearoyl-[acp] + Acyl-carrier protein + CO2 (R07762, EC 2.3.1.179, 2.3.1.41). Catalysed by 3-oxoacyl-[acyl-carrier-protein] synthase I: IMZ30_11265; 3-oxoacyl-[acyl-carrier-protein] synthase II: fabF.
3-Oxostearoyl-[acp] <=> (3R)-3-Hydroxyoctadecanoyl-[acyl-carrier protein]. 3-Oxostearoyl-[acp] + NADPH + H+ <=> (3R)-3-Hydroxyoctadecanoyl-[acyl-carrier protein] + NADP+ (R07763, EC 1.1.1.100). Catalysed by 3-oxoacyl-[acyl-carrier protein] reductase: IMZ30_02235, fabG.
(3R)-3-Hydroxyoctadecanoyl-[acyl-carrier protein] <=> (2E)-Octadecenoyl-[acp]. (3R)-3-Hydroxyoctadecanoyl-[acyl-carrier protein] <=> (2E)-Octadecenoyl-[acp] + H2O (R07764, EC 2.3.1.-, 4.2.1.-). Catalysed by 3-hydroxyacyl-[acyl-carrier-protein] dehydratase: IMZ30_11260.
(2E)-Octadecenoyl-[acp] <=> Octadecanoyl-[acyl-carrier protein]. (2E)-Octadecenoyl-[acp] + NADH + H+ <=> Octadecanoyl-[acyl-carrier protein] + NAD+ (R07765, EC 1.3.1.9). Catalysed by enoyl-[acyl-carrier protein] reductase I: IMZ30_10115; enoyl-[acyl-carrier protein] reductase II: IMZ30_02665.
Links beta-Carotene and Zeaxanthin. beta-Carotene + 4 Reduced ferredoxin + 2 H+ + 2 Oxygen <=> Zeaxanthin + 4 Oxidized ferredoxin + 2 H2O (R09747, EC 1.14.15.24). Catalysed by beta-carotene 3-hydroxylase: IMZ30_02345.
Acyl-carrier protein <=> Pantetheine 4'-phosphate. Acyl-carrier protein + H2O <=> Pantetheine 4'-phosphate + Apo-[acyl-carrier protein] (R01623, EC 3.1.4.14). Catalysed by acyl carrier protein phosphodiesterase: IMZ30_11890.
Acetoacetyl-CoA <=> Acetoacetate. Succinyl-CoA + Acetoacetate <=> Succinate + Acetoacetyl-CoA (R00410, EC 2.8.3.5). Catalysed by 3-oxoacid CoA-transferase subunit A: IMZ30_04090; 3-oxoacid CoA-transferase subunit B: IMZ30_04085.
Acetoacetyl-CoA <=> (S)-3-Hydroxybutanoyl-CoA. (S)-3-Hydroxybutanoyl-CoA + NADP+ <=> Acetoacetyl-CoA + NADPH + H+ (R01976, EC 1.1.1.157). Catalysed by 3-hydroxybutyryl-CoA dehydrogenase: IMZ30_02845, IMZ30_10175.
Propanoyl-CoA <=> 2-Methylacetoacetyl-CoA. Propanoyl-CoA + Acetyl-CoA <=> CoA + 2-Methylacetoacetyl-CoA (R00927, EC 2.3.1.16). Catalysed by acetyl-CoA acyltransferase: IMZ30_01385.
L-Glutamate <=> L-Glutamine. L-Glutamine + H2O <=> L-Glutamate + Ammonia (R00256, EC 3.5.1.2, 6.3.5.5). Catalysed by glutaminase: IMZ30_02290; carbamoyl-phosphate synthase large subunit: carB; carbamoyl-phosphate synthase small subunit: carA.
2-Oxoglutaramate <=> 2-Oxoglutarate. 2-Oxoglutaramate + H2O <=> 2-Oxoglutarate + Ammonia (R00269, EC 3.5.1.3). Catalysed by omega-amidase: IMZ30_05040.
L-Glutamate <=> D-Glutamate (R00260, EC 5.1.1.3). Catalysed by glutamate racemase: murI (IMZ30_07080).
L-Glutamate <=> (S)-1-Pyrroline-5-carboxylate. (S)-1-Pyrroline-5-carboxylate + NAD+ + 2 H2O <=> L-Glutamate + NADH + H+ (R00707, EC 1.2.1.88). Catalysed by 1-pyrroline-5-carboxylate dehydrogenase: pruA.
Glyoxylate <=> Glycolate. Glycolate + NADP+ <=> Glyoxylate + NADPH + H+ (R00465, EC 1.1.1.79). Catalysed by glyoxylate/hydroxypyruvate reductase: IMZ30_08495.
(4R)-4-Hydroxy-2-oxoglutarate <=> L-erythro-4-Hydroxyglutamate. L-erythro-4-Hydroxyglutamate + 2-Oxoglutarate <=> (4R)-4-Hydroxy-2-oxoglutarate + L-Glutamate (R05052, EC 2.6.1.1). Catalysed by aspartate aminotransferase: IMZ30_02635, IMZ30_10685.
L-erythro-4-Hydroxyglutamate <=> L-1-Pyrroline-3-hydroxy-5-carboxylate. L-1-Pyrroline-3-hydroxy-5-carboxylate + NAD+ + 2 H2O <=> L-erythro-4-Hydroxyglutamate + NADH + H+ (R04444, EC 1.2.1.88). Catalysed by 1-pyrroline-5-carboxylate dehydrogenase: pruA.
L-erythro-4-Hydroxyglutamate <=> L-1-Pyrroline-3-hydroxy-5-carboxylate. L-1-Pyrroline-3-hydroxy-5-carboxylate + NADP+ + 2 H2O <=> L-erythro-4-Hydroxyglutamate + NADPH + H+ (R04445, EC 1.2.1.88). Catalysed by 1-pyrroline-5-carboxylate dehydrogenase: pruA.
L-erythro-4-Hydroxyglutamate <=> L-4-Hydroxyglutamate semialdehyde. L-erythro-4-Hydroxyglutamate + NADH + H+ <=> L-4-Hydroxyglutamate semialdehyde + NAD+ + H2O (R05051, EC 1.2.1.88). Catalysed by 1-pyrroline-5-carboxylate dehydrogenase: pruA.
Glycine <=> L-2-Amino-3-oxobutanoic acid. Acetyl-CoA + Glycine <=> CoA + L-2-Amino-3-oxobutanoic acid (R00371, EC 2.3.1.29). Catalysed by glycine C-acetyltransferase: IMZ30_01745, kbl (IMZ30_03895).
Glycine <=> L-Threonine. L-Threonine <=> Glycine + Acetaldehyde (R00751, EC 4.1.2.48). Catalysed by threonine aldolase: IMZ30_01445.
Acetate <=> Acetyl adenylate. ATP + Acetate <=> Diphosphate + Acetyl adenylate (R00316, EC 6.2.1.1). Catalysed by acetyl-CoA synthetase: acs.
Acetyl adenylate <=> Acetyl-CoA. Acetyl adenylate + CoA <=> AMP + Acetyl-CoA (R00236, EC 6.2.1.1). Catalysed by acetyl-CoA synthetase: acs.
Acetaldehyde <=> Acetate. Acetaldehyde + NAD+ + H2O <=> Acetate + NADH + H+ (R00710, EC 1.2.1.3). Catalysed by aldehyde dehydrogenase (NAD+): IMZ30_00725.
Acetaldehyde <=> Acetate. Acetaldehyde + NADP+ + H2O <=> Acetate + NADPH + H+ (R00711, EC 1.2.1.-). Catalysed by aldehyde dehydrogenase: IMZ30_10945.
alpha-D-Ribose 1,2-cyclic phosphate 5-phosphate <=> D-Ribose 1,5-bisphosphate. alpha-D-Ribose 1,2-cyclic phosphate 5-phosphate + H2O <=> D-Ribose 1,5-bisphosphate (R10205, EC 3.1.4.55). Catalysed by phosphoribosyl 1,2-cyclic phosphate phosphodiesterase: IMZ30_10315.
Pyruvate <=> Acetyl-CoA. Pyruvate + CoA + NAD+ <=> Acetyl-CoA + CO2 + NADH + H+ (R00209, EC 1.2.1.104). Catalysed by pyruvate dehydrogenase E1 component subunit alpha: pdhA (IMZ30_07800); pyruvate dehydrogenase E1 component subunit beta: IMZ30_02745; dihydrolipoyl dehydrogenase: lpdA; pyruvate dehydrogenase E2 component (dihydrolipoyllysine-residue acetyltransferase): IMZ30_07805.
Pyruvate <=> L-Cysteine. L-Cysteine + H2O <=> Hydrogen sulfide + Pyruvate + Ammonia (R00782, EC 4.4.1.13). Catalysed by cysteine-S-conjugate beta-lyase: IMZ30_05780.
L-Cystine <=> Thiocysteine. L-Cystine + H2O <=> Pyruvate + Ammonia + Thiocysteine (R02408, EC 4.4.1.13). Catalysed by cysteine-S-conjugate beta-lyase: IMZ30_05780.
L-Cysteate <=> 3-Sulfopyruvate. L-Cysteate + 2-Oxoglutarate <=> 3-Sulfopyruvate + L-Glutamate (R02433, EC 2.6.1.1). Catalysed by aspartate aminotransferase: IMZ30_02635, IMZ30_10685.
D-Alanine <=> D-Alanyl-D-alanine. ATP + 2 D-Alanine <=> ADP + Orthophosphate + D-Alanyl-D-alanine (R01150, EC 6.3.2.4). Catalysed by D-alanine-D-alanine ligase: IMZ30_01180.
L-Cysteine <=> D-Cysteine (R00903, EC 5.1.1.10). Catalysed by amino-acid racemase: IMZ30_08675.
3-Sulfinylpyruvate <=> 3-Sulfino-L-alanine. 3-Sulfino-L-alanine + 2-Oxoglutarate <=> 3-Sulfinylpyruvate + L-Glutamate (R02619, EC 2.6.1.1). Catalysed by aspartate aminotransferase: IMZ30_02635, IMZ30_10685.
3-Sulfino-L-alanine <=> L-Cysteine. L-Cysteine + Oxygen <=> 3-Sulfino-L-alanine (R00893, EC 1.13.11.20). Catalysed by cysteine dioxygenase: IMZ30_00690.
L-Cysteine + [Enzyme]-cysteine <=> [Enzyme]-S-sulfanylcysteine. [Enzyme]-cysteine + L-Cysteine <=> [Enzyme]-S-sulfanylcysteine + L-Alanine (R07460, EC 2.8.1.7). Catalysed by cysteine desulfurase: IMZ30_01910.
Mercaptopyruvate <=> L-Cysteine. L-Cysteine + 2-Oxoglutarate <=> Mercaptopyruvate + Glutamate (R00896, EC 2.6.1.1). Catalysed by aspartate aminotransferase: IMZ30_02635, IMZ30_10685.
Phosphoenolpyruvate <=> Pyruvate. Nucleoside triphosphate + Pyruvate <=> NDP + Phosphoenolpyruvate (R02320, EC 2.7.1.40). Catalysed by pyruvate kinase: pyk.
2-Oxoglutarate <=> Succinyl-CoA. 2-Oxoglutarate + CoA + NAD+ <=> Succinyl-CoA + CO2 + NADH + H+ (R08549, EC 1.2.1.105). Catalysed by 2-oxoglutarate dehydrogenase E1 component: IMZ30_07340; dihydrolipoyl dehydrogenase: lpdA; 2-oxoglutarate dehydrogenase E2 component (dihydrolipoamide succinyltransferase): IMZ30_02535, IMZ30_02800, odhB.
D-Glutamate <=> D-Glutamine. D-Glutamine + H2O <=> D-Glutamate + Ammonia (R01579, EC 3.5.1.2). Catalysed by glutaminase: IMZ30_02290.
L-Glutamine <=> D-Glutamine (R00579, EC 5.1.1.10). Catalysed by amino-acid racemase: IMZ30_08675.
(S)-Methylmalonate semialdehyde <=> Methylmalonate. (S)-Methylmalonate semialdehyde + NAD+ + H2O <=> Methylmalonate + NADH + H+ (R03869, EC 1.2.1.3). Catalysed by aldehyde dehydrogenase (NAD+): IMZ30_00725.
Phenylpyruvate <=> 2-Hydroxyphenylacetate. Phenylpyruvate + Oxygen <=> 2-Hydroxyphenylacetate + CO2 (R01372, EC 1.13.11.27). Catalysed by 4-hydroxyphenylpyruvate dioxygenase: hppD.
2-Phenylacetamide <=> Phenylacetic acid. 2-Phenylacetamide + H2O <=> Phenylacetic acid + Ammonia (R02540, EC 3.5.1.4). Catalysed by amidase: IMZ30_10910.
L-Phenylalanine <=> 2-Phenylacetamide. L-Phenylalanine + Oxygen <=> 2-Phenylacetamide + CO2 (R00698, EC 1.11.1.21). Catalysed by catalase-peroxidase: katG (IMZ30_01595).
L-Phenylalanine <=> L-Tyrosine. Tetrahydrobiopterin + L-Phenylalanine + Oxygen <=> Dihydrobiopterin + L-Tyrosine + H2O (R01795, EC 1.14.16.1). Catalysed by phenylalanine-4-hydroxylase: IMZ30_05950.
4-Coumaryl alcohol <=> p-Hydroxyphenyl lignin (R04007, EC 1.11.1.21). Catalysed by catalase-peroxidase: katG.
Coniferyl alcohol <=> Guaiacyl lignin (R02596, EC 1.11.1.21). Catalysed by catalase-peroxidase: katG.
Sinapyl alcohol <=> Syringyl lignin (R03919, EC 1.11.1.21). Catalysed by catalase-peroxidase: katG.
Itaconate <=> Itaconyl-CoA. ATP + Itaconate + CoA <=> ADP + Orthophosphate + Itaconyl-CoA (R02404, EC 6.2.1.5). Catalysed by succinyl-CoA synthetase alpha subunit: sucD; succinyl-CoA synthetase beta subunit: sucC.
2-Aminomuconate <=> gamma-Oxalocrotonate. 2-Aminomuconate + H2O <=> gamma-Oxalocrotonate + Ammonia (R03887, EC 3.5.99.5). Catalysed by 2-aminomuconate deaminase: IMZ30_02225.
GTP <=> Guanosine 3'-diphosphate 5'-triphosphate. ATP + GTP <=> AMP + Guanosine 3'-diphosphate 5'-triphosphate (R00429, EC 2.7.6.5). Catalysed by GTP diphosphokinase / guanosine-3',5'-bis(diphosphate) 3'-diphosphatase: IMZ30_00195.
Guanosine 3'-diphosphate 5'-triphosphate <=> Guanosine 3',5'-bis(diphosphate). Guanosine 3'-diphosphate 5'-triphosphate + H2O <=> Guanosine 3',5'-bis(diphosphate) + Orthophosphate (R03409, EC 3.6.1.11, 3.6.1.40). Catalysed by exopolyphosphatase / guanosine-5'-triphosphate,3'-diphosphate pyrophosphatase: IMZ30_09950.
Guanosine 3',5'-bis(diphosphate) <=> GDP. Guanosine 3',5'-bis(diphosphate) + H2O <=> GDP + Diphosphate (R00336, EC 3.1.7.2). Catalysed by GTP diphosphokinase / guanosine-3',5'-bis(diphosphate) 3'-diphosphatase: IMZ30_00195.
GDP <=> GTP. GTP + Pyruvate <=> GDP + Phosphoenolpyruvate (R00430, EC 2.7.1.40). Catalysed by pyruvate kinase: pyk.
GTP <=> 3',5'-Cyclic GMP. GTP <=> 3',5'-Cyclic GMP + Diphosphate (R00434, EC 4.6.1.1). Catalysed by adenylate cyclase: IMZ30_06405.
Guanine <=> GMP. GMP + Diphosphate <=> Guanine + 5-Phospho-alpha-D-ribose 1-diphosphate (R01229, EC 2.4.2.8). Catalysed by hypoxanthine phosphoribosyltransferase: hpt (IMZ30_03825).
Xanthine <=> Xanthosine 5'-phosphate. Xanthosine 5'-phosphate + Diphosphate <=> Xanthine + 5-Phospho-alpha-D-ribose 1-diphosphate (R02142, EC 2.4.2.8). Catalysed by hypoxanthine phosphoribosyltransferase: hpt.
Xanthosine 5'-phosphate <=> Xanthosine. Xanthosine 5'-phosphate + H2O <=> Xanthosine + Orthophosphate (R02719, EC 3.1.3.5). Catalysed by 5'-nucleotidase: IMZ30_10785; 5'/3'-nucleotidase: surE.
Xanthosine <=> Xanthine. Xanthosine + Orthophosphate <=> Xanthine + alpha-D-Ribose 1-phosphate (R02297, EC 2.4.2.1). Catalysed by purine-nucleoside phosphorylase: IMZ30_06790; purine-nucleoside phosphorylase: deoD.
dGTP <=> dGMP. dGTP + H2O <=> dGMP + Diphosphate (R01855, EC 3.6.1.-). Catalysed by XTP/dITP diphosphohydrolase: IMZ30_09870.
dGTP <=> Deoxyguanosine. dGTP + H2O <=> Deoxyguanosine + Triphosphate (R01856, EC 3.1.5.1). Catalysed by dGTPase: dgt (IMZ30_04875).
Deoxyguanosine <=> dGMP. dGMP + H2O <=> Deoxyguanosine + Orthophosphate (R01968, EC 3.1.3.5). Catalysed by 5'-nucleotidase: IMZ30_10785; 5'/3'-nucleotidase: surE.
Deoxyguanosine <=> Guanine. Deoxyguanosine + Orthophosphate <=> Guanine + 2-Deoxy-D-ribose 1-phosphate (R01969, EC 2.4.2.1). Catalysed by purine-nucleoside phosphorylase: IMZ30_06790; purine-nucleoside phosphorylase: deoD.
Dihydrofolate <=> Folate. Dihydrofolate + NAD+ <=> Folate + NADH + H+ (R02235, EC 1.5.1.3). Catalysed by dihydrofolate reductase: IMZ30_02775.
Folate <=> Tetrahydrofolate. Tetrahydrofolate + 2 NAD+ <=> Folate + 2 NADH + 2 H+ (R00937, EC 1.5.1.3). Catalysed by dihydrofolate reductase: IMZ30_02775.
Folinic acid <=> 5,10-Methenyltetrahydrofolate. ATP + Folinic acid + H+ <=> ADP + Orthophosphate + 5,10-Methenyltetrahydrofolate (R02301, EC 6.3.3.2). Catalysed by 5-formyltetrahydrofolate cyclo-ligase: IMZ30_05470.
Tetrahydrofolate <=> 10-Formyltetrahydrofolate. L-Methionyl-tRNA + 10-Formyltetrahydrofolate <=> Tetrahydrofolate + N-Formylmethionyl-tRNA (R03940, EC 2.1.2.9). Catalysed by methionyl-tRNA formyltransferase: IMZ30_00985, IMZ30_04770.
Tetrahydrofolate <=> 5,10-Methenyltetrahydrofolate. 5'-Phosphoribosylglycinamide + 5,10-Methenyltetrahydrofolate + H2O <=> 5'-Phosphoribosyl-N-formylglycinamide + Tetrahydrofolate (R04326, EC 2.1.2.2). Catalysed by phosphoribosylglycinamide formyltransferase 1: IMZ30_04575.
Folate <=> Tetrahydrofolate. Tetrahydrofolate + 2 NADP+ <=> Folate + 2 NADPH + 2 H+ (R00940, EC 1.5.1.3). Catalysed by dihydrofolate reductase: IMZ30_02775.
Dihydrofolate <=> Folate. Dihydrofolate + NADP+ <=> Folate + NADPH + H+ (R02236, EC 1.5.1.3). Catalysed by dihydrofolate reductase: IMZ30_02775.
Adenosine <=> Adenine. Adenosine + Orthophosphate <=> Adenine + alpha-D-Ribose 1-phosphate (R01561, EC 2.4.2.1). Catalysed by purine-nucleoside phosphorylase: IMZ30_06790; purine-nucleoside phosphorylase: deoD.
AMP <=> Adenine. AMP + Diphosphate <=> Adenine + 5-Phospho-alpha-D-ribose 1-diphosphate (R00190, EC 2.4.2.7). Catalysed by adenine phosphoribosyltransferase: IMZ30_08475.
ATP <=> 3',5'-Cyclic AMP. ATP <=> 3',5'-Cyclic AMP + Diphosphate (R00089, EC 4.6.1.1). Catalysed by adenylate cyclase: IMZ30_06405.
dATP <=> dADP. dATP + Pyruvate <=> dADP + Phosphoenolpyruvate (R01138, EC 2.7.1.40). Catalysed by pyruvate kinase: pyk.
dADP <=> dAMP. ATP + dAMP <=> ADP + dADP (R01547, EC 2.7.4.3). Catalysed by adenylate kinase: IMZ30_03820.
dAMP <=> Deoxyadenosine. dAMP + H2O <=> Deoxyadenosine + Orthophosphate (R02088, EC 3.1.3.5). Catalysed by 5'-nucleotidase: IMZ30_10785; 5'/3'-nucleotidase: surE.
Deoxyadenosine <=> Adenine. Deoxyadenosine + Orthophosphate <=> Adenine + 2-Deoxy-D-ribose 1-phosphate (R02557, EC 2.4.2.1). Catalysed by purine-nucleoside phosphorylase: IMZ30_06790; purine-nucleoside phosphorylase: deoD.
dAMP <=> Deoxyadenosine. ATP + Deoxyadenosine <=> ADP + dAMP (R02089, EC 2.7.1.76). Catalysed by deoxyadenosine/deoxycytidine kinase: IMZ30_09985.
L-Methionine <=> Methanethiol. L-Methionine + H2O <=> Methanethiol + Ammonia + 2-Oxobutanoate (R00654, EC 4.4.1.11). Catalysed by methionine-gamma-lyase: IMZ30_10805.
L-Methionine <=> L-Methionine S-oxide. L-Methionine + Thioredoxin disulfide + H2O <=> L-Methionine S-oxide + Thioredoxin (R02025, EC 1.8.4.14). Catalysed by L-methionine (R)-S-oxide reductase: IMZ30_04620.
Cob(I)yrinate a,c diamide <=> Adenosyl cobyrinate a,c diamide. Cob(I)yrinate a,c diamide + ATP <=> Adenosyl cobyrinate a,c diamide + Triphosphate (R05220, EC 2.5.1.17). Catalysed by cob(I)alamin adenosyltransferase: IMZ30_06100.
1-(5'-Phosphoribosyl)-5-amino-4-imidazolecarboxamide <=> 5-Amino-4-imidazolecarboxyamide. 1-(5'-Phosphoribosyl)-5-amino-4-imidazolecarboxamide + Diphosphate <=> 5-Amino-4-imidazolecarboxyamide + 5-Phospho-alpha-D-ribose 1-diphosphate (R04378, EC 2.4.2.7). Catalysed by adenine phosphoribosyltransferase: IMZ30_08475.
Hypoxanthine <=> Deoxyinosine. Deoxyinosine + Orthophosphate <=> Hypoxanthine + 2-Deoxy-D-ribose 1-phosphate (R02748, EC 2.4.2.1). Catalysed by purine-nucleoside phosphorylase: IMZ30_06790; purine-nucleoside phosphorylase: deoD.
IMP <=> Hypoxanthine. IMP + Diphosphate <=> Hypoxanthine + 5-Phospho-alpha-D-ribose 1-diphosphate (R01132, EC 2.4.2.8). Catalysed by hypoxanthine phosphoribosyltransferase: hpt.
Dimethylallyl diphosphate <=> tRNA containing 6-isopentenyladenosine. Dimethylallyl diphosphate + tRNA adenine <=> Diphosphate + tRNA containing 6-isopentenyladenosine (R01122, EC 2.5.1.75). Catalysed by tRNA dimethylallyltransferase: miaA (IMZ30_10150).
3-Methyl-2-oxobutanoic acid <=> [Dihydrolipoyllysine-residue (2-methylpropanoyl)transferase] S-(2-methylpropanoyl)dihydrolipoyllysine. 3-Methyl-2-oxobutanoic acid + Enzyme N6-(lipoyl)lysine <=> [Dihydrolipoyllysine-residue (2-methylpropanoyl)transferase] S-(2-methylpropanoyl)dihydrolipoyllysine + CO2 (R01701, EC 1.2.4.4). Catalysed by 2-oxoisovalerate dehydrogenase E1 component: IMZ30_00600, IMZ30_02795.
2-Oxobutanoate <=> 2-(alpha-Hydroxypropyl)thiamine diphosphate. 2-Oxobutanoate + Thiamin diphosphate <=> 2-(alpha-Hydroxypropyl)thiamine diphosphate + CO2 (R10996, EC 1.2.4.4). Catalysed by 2-oxoisovalerate dehydrogenase E1 component: IMZ30_00600, IMZ30_02795.
2-(alpha-Hydroxypropyl)thiamine diphosphate <=> Enzyme N6-(S-propyldihydrolipoyl)lysine. 2-(alpha-Hydroxypropyl)thiamine diphosphate + Enzyme N6-(lipoyl)lysine <=> Enzyme N6-(S-propyldihydrolipoyl)lysine + Thiamin diphosphate (R10997, EC 1.2.4.4). Catalysed by 2-oxoisovalerate dehydrogenase E1 component: IMZ30_00600, IMZ30_02795.
(S)-3-Methyl-2-oxopentanoic acid <=> [Dihydrolipoyllysine-residue (2-methylpropanoyl)transferase] S-(2-methylbutanoyl)dihydrolipoyllysine. (S)-3-Methyl-2-oxopentanoic acid + Enzyme N6-(lipoyl)lysine <=> [Dihydrolipoyllysine-residue (2-methylpropanoyl)transferase] S-(2-methylbutanoyl)dihydrolipoyllysine + CO2 (R04225, EC 1.2.4.4). Catalysed by 2-oxoisovalerate dehydrogenase E1 component: IMZ30_00600, IMZ30_02795.
D-Fructose 1-phosphate <=> Glycerone phosphate. D-Fructose 1-phosphate <=> Glycerone phosphate + D-Glyceraldehyde (R02568, EC 4.1.2.13). Catalysed by fructose-bisphosphate aldolase, class II: fbaA.
alpha-D-Glucose <=> Dextrin. Dextrin + H2O <=> D-Glucose + Dextrin (R01791, EC 3.2.1.3). Catalysed by glucan 1,4-alpha-glucosidase: IMZ30_00785.
CTP <=> CMP. CTP + H2O <=> CMP + Diphosphate (R00515, EC 3.6.1.-). Catalysed by nucleoside triphosphate pyrophosphatase: maf (IMZ30_01500).
CMP <=> Cytidine. CMP + H2O <=> Cytidine + Orthophosphate (R00511, EC 3.1.3.5). Catalysed by 5'-nucleotidase: IMZ30_10785; 5'/3'-nucleotidase: surE.
Cytidine <=> Uridine. Cytidine + H2O <=> Uridine + Ammonia (R01878, EC 3.5.4.5). Catalysed by cytidine deaminase: cdd (IMZ30_07795).
CMP <=> Cytidine. ATP + Cytidine <=> ADP + CMP (R00513, EC 2.7.1.48). Catalysed by uridine kinase: udk (IMZ30_09715).
CMP <=> Cytidine. UTP + Cytidine <=> UDP + CMP (R00516). Catalysed by uridine kinase: udk.
CMP <=> Cytidine. GTP + Cytidine <=> GDP + CMP (R00517, EC 2.7.1.48). Catalysed by uridine kinase: udk.
CMP <=> Cytidine. dATP + Cytidine <=> dADP + CMP (R01548). Catalysed by uridine kinase: udk.
CMP <=> Cytidine. dGTP + Cytidine <=> dGDP + CMP (R02091). Catalysed by uridine kinase: udk.
CMP <=> Cytidine. dCTP + Cytidine <=> dCDP + CMP (R02371). Catalysed by uridine kinase: udk.
CMP <=> Cytidine. dUTP + Cytidine <=> dUDP + CMP (R02372). Catalysed by uridine kinase: udk.
CDP <=> CMP. ATP + CMP <=> ADP + CDP (R00512, EC 2.7.4.25). Catalysed by CMP/dCMP kinase: IMZ30_11835.
dUMP <=> dCMP. dCMP + H2O <=> dUMP + Ammonia (R01663, EC 3.5.4.12). Catalysed by dCMP deaminase: IMZ30_04945.
L-Serine <=> D-Serine (R00589, EC 5.1.1.10). Catalysed by amino-acid racemase: IMZ30_08675.
L-Serine <=> Dehydroalanine. L-Serine <=> Dehydroalanine + H2O (R00590, EC 4.3.1.17). Catalysed by L-serine dehydratase: IMZ30_09900.
L-Serine <=> L-Cysteine. L-Serine + Hydrogen sulfide <=> L-Cysteine + H2O (R00891, EC 4.2.1.22). Catalysed by cystathionine beta-synthase: IMZ30_01750, IMZ30_02145.
L-Serine <=> 5,10-Methylenetetrahydromethanopterin. L-Serine + 5,6,7,8-Tetrahydromethanopterin <=> 5,10-Methylenetetrahydromethanopterin + Glycine + H2O (R09099, EC 2.1.2.1). Catalysed by glycine hydroxymethyltransferase: IMZ30_01315.
Uroporphyrinogen I <=> Coproporphyrinogen I. Uroporphyrinogen I <=> Coproporphyrinogen I + 4 CO2 (R04972, EC 4.1.1.37). Catalysed by uroporphyrinogen decarboxylase: hemE.
Protoporphyrin <=> Magnesium protoporphyrin. ATP + Protoporphyrin + Magnesium cation + H2O <=> ADP + Orthophosphate + Magnesium protoporphyrin + 2 H+ (R03877, EC 6.6.1.1). Catalysed by magnesium chelatase subunit I: IMZ30_07760.
Heme <=> Heme O. Heme + H2O + trans,trans-Farnesyl diphosphate <=> Heme O + Diphosphate (R07411, EC 2.5.1.141). Catalysed by heme o synthase: cyoE (IMZ30_06670).
Heme O <=> Heme A. Heme O + H2O + 2 Acceptor <=> Heme A + 2 Reduced acceptor (R07412, EC 1.17.99.9). Catalysed by heme a synthase: IMZ30_10875.
Hydroxyproline <=> L-1-Pyrroline-3-hydroxy-5-carboxylate. Hydroxyproline + NAD+ <=> L-1-Pyrroline-3-hydroxy-5-carboxylate + NADH + H+ (R03291, EC 1.5.1.2). Catalysed by pyrroline-5-carboxylate reductase: proC.
Hydroxyproline <=> L-1-Pyrroline-3-hydroxy-5-carboxylate. Hydroxyproline + NADP+ <=> L-1-Pyrroline-3-hydroxy-5-carboxylate + NADPH + H+ (R03293, EC 1.5.1.2). Catalysed by pyrroline-5-carboxylate reductase: proC.
UMP <=> UTP. UTP + H2O <=> UMP + Diphosphate (R00662, EC 3.6.1.-). Catalysed by nucleoside triphosphate pyrophosphatase: maf.
